SRR9220611.asm1 (Gibbons-Lab/2021_microbiome_course_data): Membrane Lipid Metabolism
Organism: an organism or community that the file does not name
57 reactions and 21 genes.
The model file names no subsystems; reactions are grouped by the subsystem or pathway that their identifiers have in BiGG, VMH, KEGG or MetaCyc, so a group may be only a fragment of its pathway.

reaction | equation | compartment | EC | gene rule | PMID
ACOAD8f: Acyl-CoA dehydrogenase (octadecanoyl-CoA) | FAD + Stearoyl-CoA (n-C18:0CoA) <=> FADH2 + Trans-Octadec-2-enoyl-CoA | cytosol | - | k141_76_6 or k141_79_215 | -
CTECOAI8: 3-cis-2-trans-enoyl-CoA isomerase | Octadecenoyl-CoA (n-C18:1CoA) <=> Trans-Octadec-2-enoyl-CoA | cytosol | 5.3.3.8 | k141_105_171 or k141_51_5 or k141_79_212 | -
ECOAH8: 3-hydroxyacyl-CoA dehydratase (3-hydroxyoctadecanoyl-CoA) | (S)-3-Hydroxyoctadecanoyl-CoA <=> H2O + Trans-Octadec-2-enoyl-CoA | cytosol | 4.2.1.134, 4.2.1.17 | k141_105_171 or k141_105_96 or k141_51_5 or k141_79_212 | -
CTECOAI6: 3-cis-2-trans-enoyl-CoA isomerase | Tetradecenoyl-CoA (n-C14:1CoA) <=> Trans-Tetradec-2-enoyl-CoA | cytosol | 5.3.3.8 | k141_105_171 or k141_51_5 or k141_79_212 | -
ACOAD6f: Acyl-CoA dehydrogenase (tetradecanoyl-CoA) | FAD + Tetradecanoyl-CoA (n-C14:0CoA) <=> FADH2 + Trans-Tetradec-2-enoyl-CoA | cytosol | 1.3.3.6, 1.3.8.7, 1.3.8.8, 1.3.8.9, 1.3.99.-, 1.3.99.3 | k141_76_6 or k141_79_215 | -
ECOAH6: 3-hydroxyacyl-CoA dehydratase (3-hydroxytetradecanoyl-CoA) | (S)-3-Hydroxytetradecanoyl-CoA <=> H2O + Trans-Tetradec-2-enoyl-CoA | cytosol | 4.2.1.17, 4.2.1.74 | k141_105_171 or k141_105_96 or k141_51_5 or k141_71_235 or k141_79_212 | -
CTECOAI7: 3-cis-2-trans-enoyl-CoA isomerase | Hexadecenoyl-CoA (n-C16:1CoA) <=> Trans-Hexadec-2-enoyl-CoA | cytosol | 5.3.3.8 | k141_105_171 or k141_51_5 or k141_79_212 | -
ACOAD7f: Acyl-CoA dehydrogenase (hexadecanoyl-CoA) | FAD + Palmitoyl-CoA (n-C16:0CoA) <=> FADH2 + Trans-Hexadec-2-enoyl-CoA | cytosol | 1.3.3.6, 1.3.8.7, 1.3.8.8, 1.3.8.9, 1.3.99.-, 1.3.99.3 | k141_76_6 or k141_79_215 | -
ECOAH7: 3-hydroxyacyl-CoA dehydratase (3-hydroxyhexadecanoyl-CoA) | (S)-3-Hydroxyhexadecanoyl-CoA <=> H2O + Trans-Hexadec-2-enoyl-CoA | cytosol | 4.2.1.17, 4.2.1.74 | k141_105_171 or k141_105_96 or k141_51_5 or k141_71_235 or k141_79_212 | -
ACACT10: 3-ketoacyl-CoA thiolase | 3-Oxododecanoyl-CoA + CoA => Acetyl-CoA + Decanoyl-CoA (n-C10:0CoA) | cytosol | - | k141_105_95 or k141_51_6 or k141_59_28 | -
ACACT1r: Acetyl-CoA C-acetyltransferase | 2 Acetyl-CoA <=> Acetoacetyl-CoA + CoA | cytosol | 2.3.1.9 | k141_105_95 or k141_51_6 or k141_59_28 or k141_71_326 | -
HACD1: 3-hydroxyacyl-CoA dehydrogenase (acetoacetyl-CoA) | Acetoacetyl-CoA + H+ + NADH <=> (S)-3-Hydroxybutanoyl-CoA + NAD+ | cytosol | 1.1.1.35 | k141_105_96 or k141_51_5 or k141_52_144 | -
ECOAH1: 3-hydroxyacyl-CoA dehydratase (3-hydroxybutanoyl-CoA) | (S)-3-Hydroxybutanoyl-CoA <=> Crotonoyl-CoA + H2O | cytosol | 4.2.1.150, 4.2.1.17, 4.2.1.55 | k141_105_171 or k141_105_96 or k141_51_5 or k141_79_212 | -
ACOAD1fr: Acyl-CoA dehydrogenase (butanoyl-CoA) | Crotonoyl-CoA + FADH2 => Butanoyl-CoA + FAD | cytosol | - | k141_29_271 or k141_29_275 | -
ACACT2r: Acetyl-CoA C-acyltransferase (butanoyl-CoA) (r) | Acetyl-CoA + Butanoyl-CoA <=> 3-Oxohexanoyl-CoA + CoA | cytosol | 2.3.1.16, 2.3.1.9 | k141_105_95 or k141_51_6 or k141_59_28 or k141_71_326 | -
ACACT11: 3-ketoacyl-CoA thiolase | 3-Oxohexanoyl-CoA + CoA => Acetyl-CoA + Butanoyl-CoA | cytosol | - | k141_105_95 or k141_51_6 or k141_59_28 | -
ACACT3r: Acetyl-CoA C-acyltransferase (hexanoyl-CoA) (r) | Acetyl-CoA + Hexanoyl-CoA (n-C6:0CoA) <=> 3-Oxooctanoyl-CoA + CoA | cytosol | 2.3.1.9 | k141_105_95 or k141_51_6 or k141_59_28 or k141_71_326 | -
ACACT8: 3-ketoacyl-CoA thiolase | 3-Oxooctanoyl-CoA + CoA => Acetyl-CoA + Hexanoyl-CoA (n-C6:0CoA) | cytosol | - | k141_105_95 or k141_51_6 or k141_59_28 | -
ACACT4r: Acetyl-CoA C-acyltransferase (octanoyl-CoA) (r) | Acetyl-CoA + Octanoyl-CoA (n-C8:0CoA) <=> 3-Oxodecanoyl-CoA + CoA | cytosol | 2.3.1.16, 2.3.1.9 | k141_105_95 or k141_51_6 or k141_59_28 or k141_71_326 | -
ACACT13: 3-ketoacyl-CoA thiolase | 3-Oxodecanoyl-CoA + CoA => Acetyl-CoA + Octanoyl-CoA (n-C8:0CoA) | cytosol | - | k141_105_95 or k141_51_6 or k141_59_28 | -
ACACT5r: Acetyl-CoA C-acyltransferase (decanoyl-CoA) (r) | Acetyl-CoA + Decanoyl-CoA (n-C10:0CoA) <=> 3-Oxododecanoyl-CoA + CoA | cytosol | 2.3.1.9 | k141_105_95 or k141_51_6 or k141_59_28 or k141_71_326 | -
HACD5: 3-hydroxyacyl-CoA dehydrogenase (3-oxododecanoyl-CoA) | 3-Oxododecanoyl-CoA + H+ + NADH <=> (S)-3-Hydroxydodecanoyl-CoA + NAD+ | cytosol | 1.1.1.211, 1.1.1.35 | k141_105_96 or k141_51_5 | -
ECOAH5: 3-hydroxyacyl-CoA dehydratase (3-hydroxydodecanoyl-CoA) | (S)-3-Hydroxydodecanoyl-CoA <=> Trans-Dodec-2-enoyl-CoA + H2O | cytosol | 4.2.1.17, 4.2.1.74 | k141_105_171 or k141_105_96 or k141_51_5 or k141_79_212 | -
ACOAD5f: Acyl-CoA dehydrogenase (dodecanoyl-CoA) | Dodecanoyl-CoA (n-C12:0CoA) + FAD <=> Trans-Dodec-2-enoyl-CoA + FADH2 | cytosol | 1.3.3.6, 1.3.8.7, 1.3.8.8, 1.3.99.-, 1.3.99.3 | k141_76_6 or k141_79_215 | -
HACD5i: 3-hydroxyacyl-CoA dehydrogenase (3-oxododecanoyl-CoA) | (S)-3-Hydroxydodecanoyl-CoA + NAD+ => 3-Oxododecanoyl-CoA + H+ + NADH | cytosol | 1.1.1.211, 1.1.1.35 | k141_105_96 or k141_51_5 | -
ACACT6r: Acetyl-CoA C-acyltransferase (dodecanoyl-CoA) (r) | Acetyl-CoA + Dodecanoyl-CoA (n-C12:0CoA) <=> 3-Oxotetradecanoyl-CoA + CoA | cytosol | 2.3.1.16, 2.3.1.9 | k141_105_95 or k141_51_6 or k141_59_28 or k141_71_326 | -
ACACT9: 3-ketoacyl-CoA thiolase | 3-Oxotetradecanoyl-CoA + CoA => Acetyl-CoA + Dodecanoyl-CoA (n-C12:0CoA) | cytosol | - | k141_105_95 or k141_51_6 or k141_59_28 | -
ACACT7r: Acetyl-CoA C-acyltransferase (tetradecanoyl-CoA) (r) | Acetyl-CoA + Tetradecanoyl-CoA (n-C14:0CoA) <=> 3-Oxohexadecanoyl-CoA + CoA | cytosol | 2.3.1.155, 2.3.1.16, 2.3.1.9 | k141_105_95 or k141_51_6 or k141_59_28 or k141_71_326 | -
ACACT12: 3-ketoacyl-CoA thiolase | 3-Oxohexadecanoyl-CoA + CoA => Acetyl-CoA + Tetradecanoyl-CoA (n-C14:0CoA) | cytosol | - | k141_105_95 or k141_51_6 or k141_59_28 | -
ACACT8r: Acetyl-CoA acyltransferase (hexadecanoyl-CoA), (r) | 3-Oxooctadecanoyl-CoA + CoA <=> Acetyl-CoA + Palmitoyl-CoA (n-C16:0CoA) | cytosol | - | k141_105_95 or k141_51_6 or k141_59_28 or k141_71_326 | -
ACCOAC: Acetyl-CoA carboxylase | Acetyl-CoA + ATP + Bicarbonate => ADP + H+ + Malonyl CoA + Phosphate | cytosol | 6.4.1.2 | k141_0_17 or k141_0_18 or k141_105_120 or k141_79_356 or (k141_0_17 and k141_0_18) or (k141_0_17 and k141_105_120) or (k141_0_17 and k141_79_356) or (k141_0_17 and k141_0_18 and k141_105_120 and k141_79_356) | -
MCOATA: Malonyl-CoA-ACP transacylase | Acyl carrier protein + Malonyl CoA <=> CoA + Malonyl-[acyl-carrier protein] | cytosol | 2.3.1.-, 2.3.1.0, 2.3.1.39, 2.3.1.85, 2.3.1.86 | k141_81_66 or (k141_81_66 and k141_81_68) | -
ACOXT: Acetyl-CoA:oxalate CoA-transferase | Acetyl-CoA + Oxalate <=> Acetate + Oxalyl-CoA | cytosol | - | k141_105_79 | -
VCACT: Acetyl-CoA C-acyltransferase (3-oxovaleryl-CoA) | Acetyl-CoA + Propanoyl-CoA <=> 3-Ocopentanoyl-CoA + CoA | cytosol | - | k141_51_6 or k141_59_28 or k141_71_326 | -
HVCD: 3-hydroxyacyl-CoA dehydrogenase (3-hydroxyacyl-CoA dehydrogenase (3-oxovaleryl-CoA)) | 3-Ocopentanoyl-CoA + H+ + NADH <=> 3-Hydroxypentoyl-CoA + NAD+ | cytosol | - | k141_51_5 | -
VECOAH: 3-hydroxyacyl-CoA dehydratase (3-hydroxypentanoyl-CoA) | 3-Hydroxypentoyl-CoA <=> H2O + Pent-2-enoyl-CoA | cytosol | - | k141_105_171 or k141_51_5 or k141_79_212 | -
HACD7: 3-hydroxyacyl-CoA dehydrogenase (3-oxohexadecanoyl-CoA) | 3-Oxohexadecanoyl-CoA + H+ + NADH <=> (S)-3-Hydroxyhexadecanoyl-CoA + NAD+ | cytosol | 1.1.1.211, 1.1.1.35 | k141_105_96 or k141_51_5 | -
HACD7i: 3-hydroxyacyl-CoA dehydrogenase (3-oxohexadecanoyl-CoA) | (S)-3-Hydroxyhexadecanoyl-CoA + NAD+ => 3-Oxohexadecanoyl-CoA + H+ + NADH | cytosol | 1.1.1.211, 1.1.1.35 | k141_105_96 or k141_51_5 | -
HACD6: 3-hydroxyacyl-CoA dehydrogenase (3-oxotetradecanoyl-CoA) | 3-Oxotetradecanoyl-CoA + H+ + NADH <=> (S)-3-Hydroxytetradecanoyl-CoA + NAD+ | cytosol | 1.1.1.211, 1.1.1.35 | k141_105_96 or k141_51_5 | -
HACD6i: 3-hydroxyacyl-CoA dehydrogenase (3-oxotetradecanoyl-CoA) | (S)-3-Hydroxytetradecanoyl-CoA + NAD+ => 3-Oxotetradecanoyl-CoA + H+ + NADH | cytosol | 1.1.1.211, 1.1.1.35 | k141_105_96 or k141_51_5 | -
ACOAD3f: Acyl-CoA dehydrogenase (octanoyl-CoA) | FAD + Octanoyl-CoA (n-C8:0CoA) <=> FADH2 + Trans-Oct-2-enoyl-CoA | cytosol | 1.3.3.6, 1.3.8.7, 1.3.8.8, 1.3.99.-, 1.3.99.3 | k141_76_6 or k141_79_215 | -
ECOAH3: 3-hydroxyacyl-CoA dehydratase (3-hydroxyoctanoyl-CoA) | (S)-3-Hydroxyoctanoyl-CoA <=> H2O + Trans-Oct-2-enoyl-CoA | cytosol | 4.2.1.17, 4.2.1.74 | k141_105_171 or k141_105_96 or k141_51_5 or k141_71_235 or k141_79_212 | -
HACD4: 3-hydroxyacyl-CoA dehydrogenase (3-oxodecanoyl-CoA) | 3-Oxodecanoyl-CoA + H+ + NADH <=> (S)-3-Hydroxydecanoyl-CoA + NAD+ | cytosol | 1.1.1.211, 1.1.1.35 | k141_105_96 or k141_51_5 | -
ECOAH4: 3-hydroxyacyl-CoA dehydratase (3-hydroxydecanoyl-CoA) | (S)-3-Hydroxydecanoyl-CoA <=> Trans-Dec-2-enoyl-CoA + H2O | cytosol | 4.2.1.17, 4.2.1.74 | k141_105_171 or k141_105_96 or k141_51_5 or k141_71_235 or k141_79_212 | -
ACOAD4f: Acyl-CoA dehydrogenase (decanoyl-CoA) | Decanoyl-CoA (n-C10:0CoA) + FAD <=> Trans-Dec-2-enoyl-CoA + FADH2 | cytosol | 1.3.99.3 | k141_76_6 or k141_79_215 | -
HACD4i: 3-hydroxyacyl-CoA dehydrogenase (3-oxodecanoyl-CoA) | (S)-3-Hydroxydecanoyl-CoA + NAD+ => 3-Oxodecanoyl-CoA + H+ + NADH | cytosol | 1.1.1.211, 1.1.1.35 | k141_105_96 or k141_51_5 | -
ACOAD2f: Acyl-CoA dehydrogenase (hexanoyl-CoA) | FAD + Hexanoyl-CoA (n-C6:0CoA) <=> FADH2 + Trans-Hex-2-enoyl-CoA | cytosol | 1.3.99.3 | k141_76_6 or k141_79_215 | -
ECOAH2: 3-hydroxyacyl-CoA dehydratase (3-hydroxyhexanoyl-CoA) | (S)-3-Hydroxyhexanoyl-CoA <=> H2O + Trans-Hex-2-enoyl-CoA | cytosol | 4.2.1.17, 4.2.1.74 | k141_105_171 or k141_105_96 or k141_51_5 or k141_71_235 or k141_79_212 | -
HACD3: 3-hydroxyacyl-CoA dehydrogenase (3-oxooctanoyl-CoA) | 3-Oxooctanoyl-CoA + H+ + NADH <=> (S)-3-Hydroxyoctanoyl-CoA + NAD+ | cytosol | 1.1.1.211, 1.1.1.35 | k141_105_96 or k141_51_5 | -
HACD3i: 3-hydroxyacyl-CoA dehydrogenase (3-oxooctanoyl-CoA) | (S)-3-Hydroxyoctanoyl-CoA + NAD+ => 3-Oxooctanoyl-CoA + H+ + NADH | cytosol | 1.1.1.211, 1.1.1.35 | k141_105_96 or k141_51_5 | -
ACOAD1f: Acyl-CoA dehydrogenase (butanoyl-CoA) | Butanoyl-CoA + FAD => Crotonoyl-CoA + FADH2 | cytosol | 1.3.3.6, 1.3.8.1, 1.3.8.7, 1.3.99.-, 1.3.99.3 | k141_76_6 or k141_79_215 | -
HACD2: 3-hydroxyacyl-CoA dehydrogenase (3-oxohexanoyl-CoA) | 3-Oxohexanoyl-CoA + H+ + NADH <=> (S)-3-Hydroxyhexanoyl-CoA + NAD+ | cytosol | 1.1.1.211, 1.1.1.35 | k141_105_96 or k141_51_5 | -
HACD2i: 3-hydroxyacyl-CoA dehydrogenase (3-oxohexanoyl-CoA) | (S)-3-Hydroxyhexanoyl-CoA + NAD+ => 3-Oxohexanoyl-CoA + H+ + NADH | cytosol | 1.1.1.211, 1.1.1.35 | k141_105_96 or k141_51_5 | -
HACD1i: 3-hydroxyacyl-CoA dehydrogenase (acetoacetyl-CoA) | (S)-3-Hydroxybutanoyl-CoA + NAD+ => Acetoacetyl-CoA + H+ + NADH | cytosol | 1.1.1.35 | k141_105_96 or k141_51_5 | -
KAT1: 3-ketoacyl-CoA thiolase | Acetoacetyl-CoA + CoA => 2 Acetyl-CoA | cytosol | 2.3.1.9 | k141_105_95 or k141_51_6 or k141_59_28 | -
HACD8: 3-hydroxyacyl-CoA dehydrogenase (3-oxooctadecanoyl-CoA), peroxisomal | 3-Oxooctadecanoyl-CoA + H+ + NADH <=> (S)-3-Hydroxyoctadecanoyl-CoA + NAD+ | cytosol | 1.1.1.35 | k141_105_96 or k141_51_5 | -
HACD8i: 3-hydroxyacyl-CoA dehydrogenase (3-oxooctadecanoyl-CoA) | (S)-3-Hydroxyoctadecanoyl-CoA + NAD+ => 3-Oxooctadecanoyl-CoA + H+ + NADH | cytosol | 1.1.1.35 | k141_105_96 or k141_51_5 or k141_79_212 | -

Genes: k141_105_95, k141_51_6, k141_59_28, k141_71_326, k141_0_17, k141_0_18, k141_105_120, k141_79_356, k141_76_6, k141_79_215, k141_29_271, k141_29_275, k141_105_79, k141_105_171, k141_51_5, k141_79_212, k141_105_96, k141_71_235, k141_52_144, k141_81_66, k141_81_68